Model Exported from COBRA Toolbox (hongzhonglu/yeast_GEM_multi_omics_analysis): Fatty acid biosynthesis
Organism: Saccharomyces cerevisiae S288C
9 reactions and 9 genes.

1. acetyl-CoA ACP transacylase (r_0099)
   acetyl-CoA + ACP1 <=> acetyl-ACP + CoA  (cytoplasm)
   Genes: ACP1

2. acetyl-CoA carboxylase, reaction (r_0109)
   acetyl-CoA + ATP + bicarbonate => ADP + H+ + malonyl-CoA + phosphate  (cytoplasm)
   Genes: BPL1 and ACC1

3. fatty-acyl-CoA synthase (n-C16:0CoA) (r_2140)
   acetyl-CoA + 21 H+ + 7 malonyl-CoA + 14 NADPH => 7 CO2 + 7 CoA + 7 H2O + 14 NADP(+) + palmitoyl-CoA  (cytoplasm)
   Genes: FAS1 and FAS2

4. fatty-acyl-CoA synthase (n-C18:0CoA) (r_2141)
   acetyl-CoA + 24 H+ + 8 malonyl-CoA + 16 NADPH => 8 CO2 + 8 CoA + 8 H2O + 16 NADP(+) + stearoyl-CoA  (cytoplasm)
   Genes: FAS1 and FAS2

5. malonyl-CoA-ACP transacylase (r_0721)
   malonyl-CoA + ACP1 <=> carboxyacetyl-ACP + CoA  (cytoplasm)
   Genes: ACP1 and MCT1

6. fatty-acid--CoA ligase (hexadecanoate), ER membrane (r_2196)
   CoA + ATP + palmitate <=> palmitoyl-CoA + AMP + diphosphate  (cytoplasm)
   Genes: FAA4 or FAA1

7. fatty-acid--CoA ligase (hexadecenoate), ER membrane (r_2197)
   CoA + ATP + palmitoleate <=> palmitoleoyl-CoA(4-) + AMP + diphosphate  (cytoplasm)
   Genes: FAA4 or FAA1

8. fatty-acid--CoA ligase (octadecanoate), ER membrane (r_2198)
   CoA + ATP + stearate <=> stearoyl-CoA + AMP + diphosphate  (cytoplasm)
   Genes: FAA4 or FAA1

9. fatty-acid--CoA ligase (cerotic acid), lipid particle (r_2218)
   CoA + ATP + cerotic acid <=> diphosphate + AMP + hexacosanoyl-CoA  (cytoplasm)
   Genes: FAT1